A KEGG organism pathway
Organism: Halorubrum sp. BOL3-1 (Prokaryotes > Archaea > Methanobacteriota > Halorubrum)
Projected from a reference pathway through KEGG orthologs, so not all of it need apply to this organism.

Reactions:
- trans,trans-Farnesyl diphosphate => Presqualene diphosphate. 2 trans,trans-Farnesyl diphosphate <=> Diphosphate + Presqualene diphosphate (R00702, EC 2.5.1.21). Catalysed by farnesyl-diphosphate farnesyltransferase: EKH57_06590.
- Presqualene diphosphate => Squalene. Presqualene diphosphate + NADPH + H+ <=> Diphosphate + Squalene + NADP+ (R02872, EC 2.5.1.21). Catalysed by farnesyl-diphosphate farnesyltransferase: EKH57_06590.

The pathway described above: Sesquiterpenoid and triterpenoid biosynthesis - Halorubrum sp. BOL3-1
KEGG pathway halb00909
Class: Metabolism > Metabolism of terpenoids and polyketides

Sesquiterpenoids (C15 terpenoids) are a group of terpenoids consisting of three isoprene units. They are derive from farnesyl diphosphate (FPP) and can be cyclized to produce various skeletal structures. Sesquiterpenoid biosynthesis begins with the loss of diphosphate from FPP under the action of sesquiterpene synthesis enzymes, generating an allylic cation that is highly susceptible to intramolecular attacks. Cyclization of the farnesyl cation may take place onto either of the remaining double bonds with the result that 6-, 10-, or 11-membered rings may be formed. Many sesquiterpenoids have been isolated from plants, fungi, marine organisms, and Streptomyces species. This map shows a few examples of acyclic and cyclic sesquiterpenoids.
